1386968.3 (emmamglass/PATHGENN): Inositol phosphate metabolism
Organism: Francisella tularensis subsp. novicida PA10-7858
3 reactions and 2 genes.
The model file names no subsystems; reactions are grouped by the subsystem or pathway that their identifiers have in BiGG, VMH, KEGG or MetaCyc, so a group may be only a fragment of its pathway.
Gene identifiers with a prefix, such as hao:PCC7418_2684, appear to be sequence matches in KEGG and can belong to other species.

1. Myo-Inositol-Hexaphosphate 3-Phosphohydrolase (rxn28543_c), EC 3.1.3.62, 3.1.3.8
   H2O + Phytate <=> Phosphate + Inositol 1,2,4,5,6-pentakisphosphate  (cytosol)
   Genes: hao:PCC7418_2684

2. 1D-myo-Inositol 1-phosphate phosphohydrolase (rxn30897_c), EC 3.1.3.25
   Inositol 1-phosphate + H2O => L-Inositol + Phosphate  (cytosol)
   Genes: ftu:FTT_1382

3. 1D-myo-Inositol 4-phosphate phosphohydrolase (rxn28169_c), EC 3.1.3.25
   Inositol 4-phosphate + H2O => Phosphate + L-Inositol  (cytosol)
   Genes: ftu:FTT_1382